B_animalis_subsp_lactis_BL_04 (behzadk/ParaGEM): Amino acids and related molecules
Organism: an organism or community that the file does not name
3 reactions and 2 genes.
The model file names no subsystems; reactions are grouped by the subsystem or pathway that their identifiers have in BiGG, VMH, KEGG or MetaCyc, so a group may be only a fragment of its pathway.

reaction | equation | compartment | EC | gene rule | PMID
Tryptophanase  L cysteine | L-Cysteine + H2O → H+ + Hydrogen sulfide + Ammonium + Pyruvate | cytosol | 4.4.1.1, 4.4.1.28, 4.4.1.8 | ACS45814_1 | -
L methionine R oxide reductase  trdrd | Reduced thioredoxin + L methionine R oxide → H2O + L-Methionine + Oxidized thioredoxin | cytosol | - | ACS46402_1 | -
L methionine R oxide  H2O2 | Hydrogen peroxide + L-Methionine → H2O + L methionine R oxide | cytosol | - | ACS46402_1 | -